Amino sugar and nucleotide sugar metabolism in Helicobacter pylori Shi417
Subsystem of 1163739.3 (emmamglass/PATHGENN), a genome-scale metabolic model of Helicobacter pylori Shi417. It holds 19 reactions and 15 genes.
The model file names no subsystems; reactions are grouped by the subsystem or pathway that their identifiers have in BiGG, VMH, KEGG or MetaCyc, so a group may be only a fragment of its pathway.
Gene identifiers with a prefix, such as hhr:HPSH417_05135, appear to be sequence matches in KEGG and can belong to other species.

1. Udp-4-Amino-4,6-Dideoxy-N-Acetyl-Beta-L-Altrosamine:2-Oxoglutarate Aminotransferase, EC 2.6.1.92
   UDP-2-acetamido-4-amino-2,4,6-trideoxy-beta-L-altrose + 2-Oxoglutarate ⇌ L-Glutamate + UDP-2-acetamido-2,6-dideoxy-beta-L-arabino-4-hexulose  (cytosol)
   Genes: hhr:HPSH417_05135

2. chitobiose N-acetylglucosaminohydrolase, EC 3.2.1.52
   Chitobiose + H2O ⇌ 2 N-Acetyl-beta-D-glucosamine  (cytosol)
   Genes: gdj:Gdia_1396

3. Ctp:N-Glycoloylneuraminate Cytidylyltransferase, EC 2.7.7.43
   NeuNGc + CTP → CMP-NeuNGc + PPi + H+  (cytosol)
   Genes: cji:CJSA_1085

4. UDP-N-acetylmuramate:NADP+ oxidoreductase, EC 1.1.1.158, 1.3.1.98
   NADP + UDP-MurNAc ⇌ NADPH + H+ + UDP-N-acetylglucosamine enolpyruvate  (cytosol)
   Genes: hps:HPSH_07235

5. UDP-N-acetylmuramate:NADP+ oxidoreductase, EC 1.1.1.158, 1.3.1.98
   UDP-MurNAc + NAD ⇌ NADH + H+ + UDP-N-acetylglucosamine enolpyruvate  (cytosol)
   Genes: hps:HPSH_07235

6. acetyl-CoA:UDP-4-amino-4,6-dideoxy-N-acetyl-beta-L-altrosamine 4-N-acetyltransferase, EC 2.3.1.-, 2.3.1.202
   Acetyl-CoA + UDP-2-acetamido-4-amino-2,4,6-trideoxy-beta-L-altrose → CoA + H+ + UDP-2,4-bis(acetamido)-2,4,6-trideoxy-beta-L-altropyranose  (cytosol)
   Genes: clr:UPTC16701_1295

7. UDP-2,4-bis(acetamido)-2,4,6-trideoxy-beta-L-altropyranose hydrolase, EC 3.6.1.57
   UDP-2,4-bis(acetamido)-2,4,6-trideoxy-beta-L-altropyranose + H2O ⇌ 2,4-Bis(acetamido)-2,4,6-trideoxy-beta-L-altropyranose + UDP  (cytosol)
   Genes: hhr:HPSH417_01635

8. phosphoenolpyruvate:2,4-bis(acetylamino)-2,4,6-trideoxy-beta-L-altropyranose transferase (phosphate-hydrolysing, 2,7-acetylamino-transfering, 2-carboxy-2-oxoethyl-forming), EC 2.5.1.97
   H2O + Phosphoenolpyruvate + 2,4-Bis(acetamido)-2,4,6-trideoxy-beta-L-altropyranose → 5,7-Bis(acetylamino)-3,5,7,9-tetradeoxy-L-glycero-alpha-L-manno-2-nonulopyranosonic acid + Phosphate  (cytosol)
   Genes: hhq:HPSH169_00865

9. CTP:pseudaminate cytidylyltransferase, EC 2.7.7.81
   CTP + 5,7-Bis(acetylamino)-3,5,7,9-tetradeoxy-L-glycero-alpha-L-manno-2-nonulopyranosonic acid → CMP-5,7-diacetamido-3,5,7,9-tetradeoxy-L-glycero-alpha-L-manno-non-2-ulopyranosonate + PPi + H+  (cytosol)
   Genes: eol:Emtol_0612 or hhr:HPSH417_01630

10. Phosphoglucosamine Mutase, EC 5.4.2.10
   D-Glucosamine phosphate ⇌ D-Glucosamine1-phosphate  (cytosol)
   Genes: hhr:HPSH417_00355

11. Glucosamine-1-Phosphate N-Acetyltransferase, EC 2.3.1.157
   D-Glucosamine1-phosphate + Acetyl-CoA → CoA + H+ + N-Acetyl-D-glucosamine1-phosphate  (cytosol)
   Genes: hhr:HPSH417_03280

12. Udp-N-Acetylglucosamine Diphosphorylase, EC 2.7.7.23
   N-Acetyl-D-glucosamine1-phosphate + UTP ⇌ PPi + UDP-N-acetylglucosamine  (cytosol)
   Genes: hhr:HPSH417_03280

13. Udp-N-Acetylglucosamine Hydro-Lyase (Inverting; Udp-2-Acetamido-2,6-Dideoxy-Beta-L-Arabino-Hexos-4-Ulose-Forming), EC 4.2.1.115
   UDP-N-acetylglucosamine → UDP-2-acetamido-2,6-dideoxy-beta-L-arabino-4-hexulose + H2O  (cytosol)
   Genes: hhr:HPSH417_04070

14. UDP-N-acetyl-D-glucosamine 2-epimerase, EC 3.2.1.183, 5.1.3.14
   UDP-N-acetylglucosamine + H2O ⇌ N-Acetyl-D-mannosamine + UDP  (cytosol)
   Genes: fer:FNB15_03035

15. phosphoenolpyruvate:N-acetyl-D-mannosamine C-(1-carboxyvinyl)transferase (phosphate-hydrolysing, 2-carboxy-2-oxoethyl-forming), EC 2.5.1.56
   H2O + Phosphoenolpyruvate + N-Acetyl-D-mannosamine → Phosphate + 5-acetamido-3,5-dideoxy-D-glycero-beta-D-galacto-non-2-ulopyranosonate  (cytosol)
   Genes: cux:CUP3940_0880

16. CTP:N-acetylneuraminate cytidylyltransferase, EC 2.7.7.43
   5-acetamido-3,5-dideoxy-D-glycero-beta-D-galacto-non-2-ulopyranosonate + CTP → CMP-N-acetylneuraminate + PPi + H+  (cytosol)
   Genes: cji:CJSA_1085

17. ATP:N-acyl-D-mannosamine 6-phosphotransferase, EC 2.7.1.60
   ATP + N-Acetyl-D-mannosamine ⇌ ADP + H+ + N-Acetylmannosamine 6-phosphate  (cytosol)
   Genes: fer:FNB15_03035

18. Phosphoenolpyruvate:N-Acetyl-D-Mannosamine-6-Phosphate C-(1-Carboxyvinyl)Transferase (Phosphate-Hydrolysing, 2-Carboxy-2-Oxoethyl-Forming), EC 2.5.1.56, 2.5.1.57
   N-Acetylmannosamine 6-phosphate + H2O + Phosphoenolpyruvate → N-Acetylneuraminate 9-phosphate + Phosphate  (cytosol)
   Genes: cux:CUP3940_0880

19. Phosphoenolpyruvate:Udp-N-Acetyl-D-Glucosamine 1-Carboxyvinyl-Transferase, EC 2.5.1.7
   UDP-N-acetylglucosamine + Phosphoenolpyruvate → UDP-N-acetylglucosamine enolpyruvate + Phosphate  (cytosol)
   Genes: hhr:HPSH417_03135

Genes: cux:CUP3940_0880, hhr:HPSH417_01635, hhr:HPSH417_04070, fer:FNB15_03035, hhr:HPSH417_03280, hhr:HPSH417_05135, hhq:HPSH169_00865, eol:Emtol_0612, hhr:HPSH417_01630, gdj:Gdia_1396, cji:CJSA_1085, hhr:HPSH417_03135, hps:HPSH_07235, clr:UPTC16701_1295, hhr:HPSH417_00355